universal_model_io (krotlkpt/D_glgC_FBA): Glycerophospholipid metabolism (part 2 of 4)
Organism: an organism or community that the file does not name
644 reactions.
The model file names no subsystems; reactions are grouped by the subsystem or pathway that their identifiers have in BiGG, VMH, KEGG or MetaCyc, so a group may be only a fragment of its pathway.

161. Acyl-phosphate:glycerol-3-phosphate acyltransferase (C16:0)
   Glycerol 3-phosphate + Hexadecanoyl-phosphate (n-C16:0) -> 1-hexadecanoyl-sn-glycerol 3-phosphate + H+ + Phosphate  (cytosol)

162. Acyl-phosphate:glycerol-3-phosphate acyltransferase (C18:0)
   Glycerol 3-phosphate + Octadecanoyl-phosphate (n-C18:0) -> 1-octadecanoyl-sn-glycerol 3-phosphate + H+ + Phosphate  (cytosol)

163. Acyl-phosphate:glycerol-3-phosphate acyltransferase (C18:1)
   Glycerol 3-phosphate + Octadecanoyl-phosphate (n-C18:1) -> 1-octadec-11-enoyl-sn-glycerol 3-phosphate + H+ + Phosphate  (cytosol)

164. 1-octadec-7-enoyl-sn-glycerol 3-phosphate O-acyltransferase (n-C18:1), EC 2.3.1.51
   1-octadec-11-enoyl-sn-glycerol 3-phosphate + Cis-octadec-11-enoyl-[acyl-carrier protein] (n-C18:1) -> Acyl carrier protein + 1,2-dioctadec-11-enoyl-sn-glycerol 3-phosphate  (cytosol)

165. CDP-diacylglycerol synthetase (n-C18:1), EC 2.7.7.41
   CTP C9H12N3O14P3 + H+ + 1,2-dioctadec-11-enoyl-sn-glycerol 3-phosphate -> CDP-1,2-dioctadec-11-enoylglycerol + Diphosphate  (cytosol)

166. Phosphatidylserine syntase (n-C18:1), EC 2.7.8.8
   CDP-1,2-dioctadec-11-enoylglycerol + L-Serine -> CMP C9H12N3O8P + H+ + Phosphatidylserine (dioctadec-11-enoyl, n-C18:1)  (cytosol)

167. Phosphatidylserine decarboxylase (n-C18:1), EC 4.1.1.65
   H+ + Phosphatidylserine (dioctadec-11-enoyl, n-C18:1) -> CO2 + Phosphatidylethanolamine (dioctadec-11-enoyl, n-C18:1)  (cytosol)

168. CDP-Diacylglycerol pyrophostatase (n-C18:1), EC 3.6.1.26
   CDP-1,2-dioctadec-11-enoylglycerol + H2O -> CMP C9H12N3O8P + 2 H+ + 1,2-dioctadec-11-enoyl-sn-glycerol 3-phosphate  (cytosol)

169. Phosphatidate phosphatase (n-C18:1)
   H2O + 1,2-dioctadec-11-enoyl-sn-glycerol 3-phosphate -> 1,2-Diacyl-sn-glycerol (dioctadec-11-enoyl, n-C18:1) + Phosphate  (cytosol)

170. Diacylglycerol kinase (n-C18:1)
   1,2-Diacyl-sn-glycerol (dioctadec-11-enoyl, n-C18:1) + ATP C10H12N5O13P3 -> ADP C10H12N5O10P2 + H+ + 1,2-dioctadec-11-enoyl-sn-glycerol 3-phosphate  (cytosol)

171. Glycerol-3-phosphate acyltransferase (C12:0), EC 2.3.1.15
   Dodecanoyl-ACP (n-C12:0ACP) + Glycerol 3-phosphate -> 1-dodecanoyl-sn-glycerol 3-phosphate + Acyl carrier protein  (cytosol)

172. Glycerol-3-phosphate acyltransferase (C14:0), EC 2.3.1.15
   Glycerol 3-phosphate + Myristoyl-ACP (n-C14:0ACP) -> 1-tetradecanoyl-sn-glycerol 3-phosphate + Acyl carrier protein  (cytosol)

173. Glycerol-3-phosphate acyltransferase (C16:1), EC 2.3.1.15
   Glycerol 3-phosphate + Cis-hexadec-9-enoyl-[acyl-carrier protein] (n-C16:1) -> 1-hexadec-9-enoyl-sn-glycerol 3-phosphate + Acyl carrier protein  (cytosol)

174. Glycerol-3-phosphate acyltransferase (C18:1), EC 2.3.1.15
   Glycerol 3-phosphate + Cis-octadec-11-enoyl-[acyl-carrier protein] (n-C18:1) -> 1-octadec-11-enoyl-sn-glycerol 3-phosphate + Acyl carrier protein  (cytosol)

175. Phosphatidylglycerolphosphate synthase (18:1(11Z)/16:0)
   CDP-1-(9Z)-octadecenoyl,2-hexadecanoyl-sn-glycerol + Glycerol 3-phosphate -> CMP C9H12N3O8P + Phosphatidylglycerophosphate (1-(11Z)-octadecenoyl,2-hexadecanoyl, 18:1(11Z)/16:0)  (cytosol)

176. Phosphatidylglycerol phosphate phosphatase (18:1(11Z)/16:0)
   H2O + Phosphatidylglycerophosphate (1-(11Z)-octadecenoyl,2-hexadecanoyl, 18:1(11Z)/16:0) -> 2 H+ + Phosphatidylglycerol (1-(11Z)-octadecenoyl,2-hexadecanoyl, 18:1(11Z)/16:0) + Phosphate  (cytosol)

177. ACTF
   Acetyl-CoA + Glycerol 3-phosphate -> 2-acyl-sn-glycerol 3-phosphate + Coenzyme A  (cytosol)

178. G3POACTF
   0.041 Beta hydroxy dodecanoic acid + 0.015 Decanoyl acyl carrier protein + 0.048 Dodecanoyl-[acp] + Glycerol 3-phosphate + 0.017 Heptadecanoyl-ACP + 0.016 Heptadecenoyl-ACP + 0.281 Hexanoyl acyl carrier protein + 0.192 Hexadecenoyl-ACP + 0.008 Octanoyl acyl carrier protein + 0.375 Octadecenoyl-ACP + 0.003 Pentadecanoyl-ACP + 0.003 Tetradecanoyl-ACP -> 0.958 Acyl carrier protein + 1-acyl-sn-glycerol 3-phosphate  (cytosol)

179. AGLPACTF
   1-acyl-sn-glycerol 3-phosphate + 0.041 Beta hydroxy dodecanoic acid + 0.015 Decanoyl acyl carrier protein + 0.048 Dodecanoyl-[acp] + 0.017 Heptadecanoyl-ACP + 0.016 Heptadecenoyl-ACP + 0.281 Hexanoyl acyl carrier protein + 0.192 Hexadecenoyl-ACP + 0.008 Octanoyl acyl carrier protein + 0.375 Octadecenoyl-ACP + 0.003 Pentadecanoyl-ACP + 0.003 Tetradecanoyl-ACP -> 0.958 Acyl carrier protein + 0.958 1,2-dihexadecanoyl-sn-glycerol 3-phosphate  (cytosol)

180. DHRG
   Dihydroxyacetone phosphate + 3 H+ + Nicotinamide adenine dinucleotide - reduced -> Nicotinamide adenine dinucleotide + Sn-glycerol-3-phosphate  (cytosol)

181. CHPHD
   CDP-1,2-dihexadecanoylglycerol + Sn-glycerol-3-phosphate -> CMP C9H12N3O8P + Phosphatidylglycerophosphate dihexadecanoyl  (cytosol)

182. PGHHPD
   H2O + Phosphatidylglycerophosphate dihexadecanoyl -> H+ + Phosphatidylglycerol dihexadecanoyl + Phosphate  (cytosol)

183. PGHGP
   Phosphatidylglycerol dihexadecanoyl -> Glycerol + Palmitoylcardiolipin  (cytosol)

184. MGTD
   Myristoyl-CoA + Sn-glycerol-3-phosphate -> Coenzyme A + 1-tetradecanoyl-sn-glycerol 3-phosphate  (cytosol)

185. CG3P
   CTP C9H12N3O14P3 + H+ + Sn-glycerol-3-phosphate -> Cyclic 2,3-bisphospho-D-glycerate + Diphosphate  (cytosol)

186. CTPTHD
   CDP-1,2-ditetradecanoylglycerol + Sn-glycerol-3-phosphate -> CMP C9H12N3O8P + Phosphatidylglycerophosphate ditetradecanoyl  (cytosol)

187. PTDGT
   H2O + Phosphatidylglycerophosphate ditetradecanoyl -> H+ + Phosphatidylglycerol ditetradecanoyl + Phosphate  (cytosol)

188. PGTGM
   Phosphatidylglycerol ditetradecanoyl -> Glycerol + Myristoylcardiolipin  (cytosol)

189. CDCPO
   CDP-1,2-dioctadecanoylglycerol + Sn-glycerol-3-phosphate -> CMP C9H12N3O8P + Phosphatidylglycerophosphate dioctadecanoyl  (cytosol)

190. PGOGO
   H2O + Phosphatidylglycerophosphate dioctadecanoyl -> H+ + Phosphatidylglycerol dioctadecanoyl + Phosphate  (cytosol)

191. PGOSC
   Phosphatidylglycerol dioctadecanoyl -> Glycerol + Stearoylcardiolipin  (cytosol)

192. PGHD
   Palmitoyl-CoA + Sn-glycerol-3-phosphate -> Coenzyme A + 4 H+ + 1-hexadecanoyl-sn-glycerol 3-phosphate  (cytosol)

193. SRGO
   Sn-glycerol-3-phosphate + Stearoyl-CoA -> Coenzyme A + 1-octadecanoyl-sn-glycerol 3-phosphate  (cytosol)

194. DHRG2
   Dihydroxyacetone phosphate + 3 H+ + Nicotinamide adenine dinucleotide phosphate - reduced -> Nicotinamide adenine dinucleotide phosphate + Sn-glycerol-3-phosphate  (cytosol)

195. 2-acyl-glycerophospho-ethanolamine acyltransferase (n-C16:0), EC 2.3.1.40
   2-Acyl-sn-glycero-3-phosphoethanolamine (n-C16:0) + ATP C10H12N5O13P3 + Hexadecanoate (n-C16:0) -> AMP C10H12N5O7P + Phosphatidylethanolamine (dihexadecanoyl, n-C16:0) + Diphosphate  (cytosol)

196. PLCE
   Phosphatidylethanolamine (dihexadecanoyl, n-C16:0) -> 1,2-Diacyl-sn-glycerol (dihexadecanoyl, n-C16:0) + Ethanolamine phosphate C2H7NO4P  (cytosol)

197. Ethanolamine phosphate phosphatase, EC 3.1.3.75
   Ethanolamine phosphate C2H7NO4P + H2O -> Ethanolamine + Phosphate  (cytosol)

198. Ethanolamine-phosphate phospho-lyase (deaminating) EC:4.2.3.2
   Ethanolamine phosphate C2H7NO4P + H2O -> Acetaldehyde + Ammonium + Phosphate  (cytosol)

199. S-Adenosyl-L-methionine:ethanolamine-phosphate N-methyltransferase Glycerophospholipid metabolism EC:2.1.1.103
   S-Adenosyl-L-methionine + Ethanolamine phosphate C2H7NO4P -> N-methylethanolaminium phosphate(1-) + S-Adenosyl-L-homocysteine + H+  (cytosol)

200. 2 acyl acyl carrier protein glycerophospho glycerol acyltransferase  n C160
   2-Acyl-sn-glycero-3-phosphoethanolamine (n-C16:0) + Palmitoyl-ACP (n-C16:0ACP) -> Acyl carrier protein + Phosphatidylethanolamine (dihexadecanoyl, n-C16:0)  (cytosol)

201. PSPHL
   Phosphatidylserine (dihexadecanoyl, n-C16:0) -> 2-acyl-sn-glycero-3-phosphoserine + 0.041 Beta hydroxy dodecanoic acid + 0.015 Decanoic acid + 0.048 Dodecanoic acid + 0.017 Heptadecanoic acid + 0.016 Heptadecenoic acid + 0.281 Hexadecanoic acid + 0.192 Hexadecenoic acid + 0.008 Octadecanoic acid + 0.375 Octadecenoic acid + 0.003 Pentadecanoic acid + 0.003 Tetradecanoic acid  (cytosol)

202. Phosphatidylserine synthase cho, EC 2.7.8
   Phosphatidylcholine + L-Serine -> Choline C5H14NO + Phosphatidylserine  (cytosol)

203. Choline O-acetyltransferase, EC 2.3.1.6
   Acetyl-CoA + Choline C5H14NO -> Acetylcholine + Coenzyme A  (cytosol)

204. Acetylcholinesterase
   Acetylcholine + H2O -> Acetate + Choline C5H14NO + H+  (cytosol)

205. Choline kinase, EC 2.7.1.32
   ATP C10H12N5O13P3 + Choline C5H14NO -> ADP C10H12N5O10P2 + Choline phosphate C5H13NO4P + H+  (cytosol)

206. Choline phosphate cytididyltransferase, EC 2.7.7.15
   Choline phosphate C5H13NO4P + CTP C9H12N3O14P3 + H+ -> CDPcholine C14H25N4O11P2 + Diphosphate  (cytosol)

207. Choline phosphotransferase (C18:2, C16:0)
   CDPcholine C14H25N4O11P2 + Diacylglycerol (homo sapiens, C18:2, C16:0) -> CMP C9H12N3O8P + H+ + Phosphatidylcholine (homo sapiens, C18:2, C16:0)  (cytosol)

208. Phospholipase A2 (C18:2,C16:0)
   H2O + Phosphatidylcholine (homo sapiens, C18:2, C16:0) -> H+ + Hexadecanoate (n-C16:0) + Lysophosphatidylcholine (homo sapiens, C18:2)  (cytosol)

209. Choline phosphotransferase (C18:2, C18:1)
   CDPcholine C14H25N4O11P2 + Diacylglycerol (homo sapiens, C18:2, C18:1) -> CMP C9H12N3O8P + H+ + Phosphatidylcholine (homo sapiens, C18:2, C18:1)  (cytosol)

210. Phospholipase A2 (C18:2,C18:1)
   H2O + Phosphatidylcholine (homo sapiens, C18:2, C18:1) -> H+ + Lysophosphatidylcholine (homo sapiens, C18:2) + Octadecenoate (n-C18:1)  (cytosol)

211. Alkyl acylglycerol phosphocholine transferase
   1-alkyl 2-acylglycerol + CDPcholine C14H25N4O11P2 -> 1-alkyl 2-acylglycerol 3-phosphocholine + CMP C9H12N3O8P + H2O + H+  (cytosol)

212. Phospholipase A2
   1-alkyl 2-acylglycerol 3-phosphocholine + H2O -> R total 2 position + 1-alkyl 2-lysoglycerol 3-phosphocholine + H+  (cytosol)

213. Alkyl glycerol phosphate acyltransferase
   R total 2 position + 1-alkylglycerol 3-phosphate (homo sapiens) + H+ -> 1-alkyl 2-acylglycerol 3-phosphate + H2O  (cytosol)

214. Alkyl glycerol phosphate hydrolase
   1-alkyl 2-acylglycerol 3-phosphate + H2O -> 1-alkyl 2-acylglycerol + Phosphate  (cytosol)

215. Alkyl acylglycerol phosphocholine transferase
   1-alkyl 2-acylglycerol + CDPcholine C14H25N4O11P2 -> 1-alkyl 2-acylglycerol 3-phosphocholine + CMP C9H12N3O8P + H2O + H+  (cytosol)

216. Phospholipase A2
   1-alkyl 2-acylglycerol 3-phosphocholine + H2O -> R total 2 position + 1-alkyl 2-lysoglycerol 3-phosphocholine + H+  (cytosol)

217. Alkyl glycerol phosphate acyltransferase
   R total 2 position + O-alkylglycerone phosphate(2-) + H+ -> 1-alkyl 2-acylglycerol 3-phosphate + H2O  (cytosol)

218. Alkyl glycerol phosphate hydrolase, EC 3.1.3.4
   1-alkyl 2-acylglycerol 3-phosphate + H2O -> 1-alkyl 2-acylglycerol + Phosphate  (cytosol)

219. Alkyl acylglycerol phosphoethanolamine transferase
   1-alkyl 2-acylglycerol + CDPethanolamine C11H19N4O11P2 + H+ -> 1-alkyl 2-acylglycerol 3-phosphoethanolamine + CMP C9H12N3O8P + H2O  (cytosol)

220. Alkyl acyl glycerophosphoethanolamine desaturase
   1-alkyl 2-acylglycerol 3-phosphoethanolamine + H+ + Nicotinamide adenine dinucleotide phosphate - reduced + O2 -> 1-alkenyl 2-acylglycerol 3-phosphoethanolamine plasmalogen + 2 H2O + Nicotinamide adenine dinucleotide phosphate  (cytosol)

221. Alkyl glycerol phosphocholine acetyl transferase
   Acetyl-CoA + 1-alkyl 2-lysoglycerol 3-phosphocholine -> Coenzyme A + 1-alkyl 2-acteylglycerol 3-phosphocholine (homo sapiens)  (cytosol)

222. Platelet-activating factor acetylhydrolase
   H2O + 1-alkyl 2-acteylglycerol 3-phosphocholine (homo sapiens) -> Acetate + 1-alkyl 2-lysoglycerol 3-phosphocholine + H+  (cytosol)

223. Alkyl glycerol phosphocholine acetyl transferase
   Acetyl-CoA + 1-alkyl 2-lysoglycerol 3-phosphocholine -> Coenzyme A + 1-alkyl 2-acteylglycerol 3-phosphocholine  (cytosol)

224. Platelet-activating factor acetylhydrolase
   H2O + 1-alkyl 2-acteylglycerol 3-phosphocholine -> Acetate + 1-alkyl 2-lysoglycerol 3-phosphocholine + H+  (cytosol)

225. Choline phosphotransferase
   CDPcholine C14H25N4O11P2 + Diglyceride -> CMP C9H12N3O8P + H+ + Phosphatidylcholine  (cytosol)

226. Choline phosphatase
   H2O + Phosphatidylcholine -> Choline C5H14NO + H+ + Phosphatidate(2-)  (cytosol)

227. Phospholipase A2
   H2O + Phosphatidylcholine -> R total 2 position + H+ + Lysophosphatidylcholine  (cytosol)

228. Lysophospholipase
   H2O + Lysophosphatidylcholine -> Rtotal c + Sn-Glycero-3-phosphocholine + H+  (cytosol)

229. Sn-Glycero-3-Phosphocholine Cholinephosphohydrolase
   Sn-Glycero-3-phosphocholine + H2O -> Choline phosphate C5H13NO4P + Glycerol + H+  (cytosol)

230. Choline phosphate phosphatase, EC 3.1.3.75
   Choline phosphate C5H13NO4P + H2O -> Choline C5H14NO + Phosphate  (cytosol)

231. Glycerophosphodiester phosphodiesterase (Glycerophosphocholine), EC 3.1.4.2, 3.1.4.46
   Sn-Glycero-3-phosphocholine + H2O -> Choline C5H14NO + Glycerol 3-phosphate + H+  (cytosol)

232. Glycerophosphocholine Phosphodiesterase
   Sn-Glycero-3-phosphocholine + H2O -> Choline C5H14NO + Glycerol 2-phosphate + H+  (cytosol)

233. Choline phosphotransferase
   CDPcholine C14H25N4O11P2 + Diacylglycerol (homo sapiens) -> CMP C9H12N3O8P + H+ + Phosphatidylcholine (homo sapiens)  (cytosol)

234. Phospholipase A2
   H2O + Phosphatidylcholine (homo sapiens) -> R total 2 position + H+ + Lysophosphatidylcholine (homo sapiens)  (cytosol)

235. Lysophospholipase
   H2O + Lysophosphatidylcholine (homo sapiens) -> Rtotal c + Sn-Glycero-3-phosphocholine + H+  (cytosol)

236. Sphingomyelin Synthase, Formation of Sm (D18:1/22:1)
   Ceramide (homo sapiens) + Phosphatidylcholine (homo sapiens) -> Diacylglycerol (homo sapiens) + Sm (D18:1/22:1), Sphingomyelin  (cytosol)

237. Ethanolamine phosphotransferase, EC 2.7.8.1
   CDPethanolamine C11H19N4O11P2 + Diacylglycerol (homo sapiens) -> CMP C9H12N3O8P + H+ + Phosphatidylethanolamine (homo sapiens)  (cytosol)

238. Formation of 1-Oleoylglycerophosphoethanolamine (Delta 9) by Phospholipase A2
   H2O + Phosphatidylethanolamine (homo sapiens) -> R total 2 position + H+ + 1-Oleoylglycerophosphoethanolamine (Delta 9)  (cytosol)

239. Formation of 1-Palmitoylglycerophosphoethanolamine by Phospholipase A2
   H2O + Phosphatidylethanolamine (homo sapiens) -> R total 2 position + H+ + 1-Palmitoylglycerophosphoethanolamine  (cytosol)

240. Formation of 1-Eicosatrienoylglycerophosphoethanolamine (Delta 11, 14, 17), Lpe (20:3) by Phospholipase A2
   H2O + Phosphatidylethanolamine (homo sapiens) -> R total 2 position + H+ + 1-Eicosatrienoylglycerophosphoethanolamine (Delta 11, 14, 17), Lpe (20:3)  (cytosol)

241. Formation of 1-Docosatetraenoyglycerophosphoethanolamine (22:4, Delta 7, 10, 13, 16) by Phospholipase A2
   H2O + Phosphatidylethanolamine (homo sapiens) -> R total 2 position + H+ + 1-Docosatetraenoyglycerophosphoethanolamine (22:4, Delta 7, 10, 13, 16)  (cytosol)

242. Formation of 1-Didecanoylglycerophosphoethanolamine (C12:0 Pe) by Phospholipase A2
   H2O + Phosphatidylethanolamine (homo sapiens) -> R total 2 position + H+ + 1-Didecanoylglycerophosphoethanolamine (C12:0 Pe)  (cytosol)

243. Formation of 1-Myristoylglycerophosphoethanolamine (C14:0 Pe) by Phospholipase A2
   H2O + Phosphatidylethanolamine (homo sapiens) -> R total 2 position + H+ + 1-Myristoylglycerophosphoethanolamine (C14:0 Pe)  (cytosol)

244. Formation of 1-Hexadecenoylglycerophosphoethanolamine (C16:1 Pe, Delta 9) by Phospholipase A2
   H2O + Phosphatidylethanolamine (homo sapiens) -> R total 2 position + H+ + 1-Hexadecenoylglycerophosphoethanolamine (C16:1 Pe, Delta 9)  (cytosol)

245. Formation of 1-Tridecanoylglycerophosphoethanolamine (C13:0 Pe) by Phospholipase A2
   H2O + Phosphatidylethanolamine (homo sapiens) -> R total 2 position + H+ + 1-Tridecanoylglycerophosphoethanolamine (C13:0 Pe)  (cytosol)

246. Formation of 1-Heptadecanoylglycerophosphoethanolamine (C17:0 Pe) by Phospholipase A2
   H2O + Phosphatidylethanolamine (homo sapiens) -> R total 2 position + H+ + 1-Heptadecanoylglycerophosphoethanolamine (C17:0 Pe)  (cytosol)

247. Formation of 1-Linoleoylglycerophosphoethanolamine (Delta 9, 12) by Phospholipase A2
   H2O + Phosphatidylethanolamine (homo sapiens) -> R total 2 position + H+ + 1-Linoleoylglycerophosphoethanolamine (Delta 9,12)  (cytosol)

248. Formation of Myelin Sheath
   Chsterol c + Phosphatidylinositol (homo sapiens) + Phosphatidylcholine (homo sapiens) + Phosphatidylethanolamine (homo sapiens) + Phosphatidylserine (homo sapiens) + Sulfatide galactocerebroside (homo sapiens) + Sphingomyelin (homo sapiens) -> Myelin Sheath  (cytosol)

249. Phospholipase D
   H2O + Phosphatidylethanolamine (homo sapiens) -> Phosphatidate-Ld-Pe-Pool + Ethanolamine + H+  (cytosol)

250. Phosphatidate Phosphatase
   Phosphatidate-Ld-Pe-Pool + H2O -> 1,2-Diacylglycerol-Ld-Pe-Pool + Phosphate  (cytosol)

251. Ethanolaminephosphotransferase
   1,2-Diacylglycerol-Ld-Pe-Pool + CDPethanolamine C11H19N4O11P2 -> CMP C9H12N3O8P + H+ + Phosphatidylethanolamine (homo sapiens)  (cytosol)

252. S-Adenosyl-L-Methionine:Phosphatidylethanolamine N-Methyltransferase
   S-Adenosyl-L-methionine + Phosphatidylethanolamine (homo sapiens) -> Pe-Nme-Ld-Pool + S-Adenosyl-L-homocysteine + 2 H+  (cytosol)

253. S-Adenosyl-L-Methionine:Phosphatidyl-N-Methylethanolamine N-Methyltransferase
   Pe-Nme-Ld-Pool + S-Adenosyl-L-methionine -> Phosphatidyl-N-Dimethylethanolamine + S-Adenosyl-L-homocysteine + H+  (cytosol)

254. S-Adenosyl-L-Methionine:Phosphatidyl-N-Dimethylethanolamine N-Methyltransferase
   Phosphatidyl-N-Dimethylethanolamine + S-Adenosyl-L-methionine -> S-Adenosyl-L-homocysteine + Phosphatidylcholine (homo sapiens)  (cytosol)

255. Sphingomyelin Synthase, Formation of Sm (D18:1/22:0)
   Ceramide (homo sapiens) + Phosphatidylcholine (homo sapiens) -> Diacylglycerol (homo sapiens) + Sm (D18:1/22:0), Sphingomyelin  (cytosol)

256. Diacylglycerol phosphate kinase (homo sapiens)
   ATP C10H12N5O13P3 + Diacylglycerol (homo sapiens) -> ADP C10H12N5O10P2 + H+ + Phosphatidic acid (homo sapiens)  (cytosol)

257. Phosphatidate cytidylyltransferase
   CTP C9H12N3O14P3 + H+ + Phosphatidic acid (homo sapiens) -> CDP diacylglycerol (homo sapiens) + Diphosphate  (cytosol)

258. Phosphatidylinositol synthase (Homo sapiens)
   CDP diacylglycerol (homo sapiens) + Myo-Inositol -> CMP C9H12N3O8P + H+ + Phosphatidylinositol (homo sapiens)  (cytosol)

259. Formation of 1-Arachidonoylglycerophosphoinositol by Phospholipase A2
   H2O + Phosphatidylinositol (homo sapiens) -> R total 2 position + H+ + 1-Arachidonoylglycerophosphoinositol  (cytosol)

260. Phosphatidylinositol 4-kinase
   ATP C10H12N5O13P3 + Phosphatidylinositol (homo sapiens) -> ADP C10H12N5O10P2 + H+ + 1-Phosphatidyl-1D-myo-inositol 4-phosphate (Homo sapiens)  (cytosol)

261. Phosphatidylinositol 4-phosphate 5-kinase
   ATP C10H12N5O13P3 + 1-Phosphatidyl-1D-myo-inositol 4-phosphate (Homo sapiens) -> ADP C10H12N5O10P2 + H+ + Phosphatidylinositol 4,5-bisphosphate (Homo sapiens)  (cytosol)

262. Formation of 1-Palmitoylglycerophosphoinositol by Phospholipase A2
   H2O + Phosphatidylinositol (homo sapiens) -> R total 2 position + H+ + 1-Palmitoylglycerophosphoinositol  (cytosol)

263. Sphingomyelin Synthase, Formation of Sm (D18:1/23:0)
   Ceramide (homo sapiens) + Phosphatidylcholine (homo sapiens) -> Diacylglycerol (homo sapiens) + Sm (D18:1/23:0), Sphingomyelin  (cytosol)

264. Sphingomyelin Synthase, Formation of Sm (D18:0/24:0)
   Ceramide (homo sapiens) + Phosphatidylcholine (homo sapiens) -> Diacylglycerol (homo sapiens) + Sm (D18:0/24:0), Sphingomyelin  (cytosol)

265. Sphingomyelin Synthase, Formation of Sm (D18:0/24:0)
   Ceramide (homo sapiens) + Phosphatidylcholine (homo sapiens) -> Diacylglycerol (homo sapiens) + Sm (D18:0/25:0), Sphingomyelin  (cytosol)

266. Sphingomyelin Synthase, Formation of Sm (D18:1/15:0)
   Ceramide (homo sapiens) + Phosphatidylcholine (homo sapiens) -> Diacylglycerol (homo sapiens) + Sm (D18:1/15:0), Sphingomyelin  (cytosol)

267. Sphingomyelin Synthase, Formation of Sm (D18:1/16:1)
   Ceramide (homo sapiens) + Phosphatidylcholine (homo sapiens) -> Diacylglycerol (homo sapiens) + Sm (D18:1/16:1), Sphingomyelin  (cytosol)

268. Sphingomyelin Synthase, Formation of Sm (D18:1/16:0)
   Ceramide (homo sapiens) + Phosphatidylcholine (homo sapiens) -> Diacylglycerol (homo sapiens) + Sm (D18:1/16:0), Sphingomyelin  (cytosol)

269. Sphingomyelin Synthase, Formation of Sm (D18:1/18:0)
   Ceramide (homo sapiens) + Phosphatidylcholine (homo sapiens) -> Diacylglycerol (homo sapiens) + Sm (D18:1/18:0), Sphingomyelin  (cytosol)

270. Sphingomyelin Synthase, Formation of Sm (D18:1/18:1)
   Ceramide (homo sapiens) + Phosphatidylcholine (homo sapiens) -> Diacylglycerol (homo sapiens) + Sm (D18:1/18:1), Sphingomyelin  (cytosol)

271. Formation of 1-Oleoylglycerophosphocholine (Delta 9) by Phospholipase A2
   H2O + Phosphatidylcholine (homo sapiens) -> R total 2 position + H+ + 1-Oleoylglycerophosphocholine (Delta 9)  (cytosol)

272. Formation of 1-Palmitoleoylglycerophosphocholine (Delta 9) by Phospholipase A2
   H2O + Phosphatidylcholine (homo sapiens) -> R total 2 position + H+ + 1-Palmitoleoylglycerophosphocholine (Delta 9)  (cytosol)

273. Formation of 1-Palmitoylglycerophosphocholine by Phospholipase A2
   H2O + Phosphatidylcholine (homo sapiens) -> R total 2 position + H+ + 1-Palmitoylglycerophosphocholine  (cytosol)

274. Formation of 1-Stearoylglycerophosphocholine by Phospholipase A2
   H2O + Phosphatidylcholine (homo sapiens) -> R total 2 position + H+ + 1-Stearoylglycerophosphocholine  (cytosol)

275. Formation of 2-Palmitoylglycerophosphocholine by Phospholipase A2
   H2O + Phosphatidylcholine (homo sapiens) -> R total 2 position + H+ + 2-Palmitoylglycerophosphocholine  (cytosol)

276. Formation of 1-Pentadecanoylglycerophosphocholine, Sn1-Lpc (15:0) by Phospholipase A2
   H2O + Phosphatidylcholine (homo sapiens) -> R total 2 position + H+ + 1-Pentadecanoylglycerophosphocholine, Sn1-Lpc (15:0)  (cytosol)

277. Formation of 1-Octadeca-Trienoylglycerophosphocholine, Sn1-Lpc (18:3, Delta 9, 12, 15) by Phospholipase A2
   H2O + Phosphatidylcholine (homo sapiens) -> R total 2 position + H+ + 1-Octadeca-Trienoylglycerophosphocholine, Sn1-Lpc (18:3, Delta 9, 12, 15)  (cytosol)

278. Formation of 1-Octadeca-Trienoylglycerophosphocholine, Sn1-Lpc (18:3, Delta 6, 9, 12) by Phospholipase A2
   H2O + Phosphatidylcholine (homo sapiens) -> R total 2 position + H+ + 1-Octadeca-Trienoylglycerophosphocholine, Sn1-Lpc (18:3, Delta 6, 9, 12)  (cytosol)

279. Formation of 1-NoNADecanoylglycerophosphocholine, Sn1-Lpc (19:0) by Phospholipase A2
   H2O + Phosphatidylcholine (homo sapiens) -> R total 2 position + H+ + 1-Nonadecanoylglycerophosphocholine, Sn1-Lpc (19:0)  (cytosol)

280. Formation of 1-Eicosatetraenoylglycerophosphocholine (Delta 8, 11, 14, 17), Sn1-Lpc (20:4) by Phospholipase A2
   H2O + Phosphatidylcholine (homo sapiens) -> R total 2 position + H+ + 1-Eicosatetraenoylglycerophosphocholine (Delta 8, 11, 14, 17), Sn1-Lpc (20:4)  (cytosol)

281. Formation of 1-Eicosapentenoylglycerophosphocholine (Delta 5, 8, 11, 14, 17), Sn1-Lpc (20:5) by Phospholipase A2
   H2O + Phosphatidylcholine (homo sapiens) -> R total 2 position + H+ + 1-Eicosapentenoylglycerophosphocholine (Delta 5, 8, 11, 14, 17), Sn1-Lpc (20:5)  (cytosol)

282. Formation of 1-Docosapentenoylglycerophosphocholine (Delta 4, 7, 10, 13, 16), Sn1-Lpc (22:5)-W6 by Phospholipase A2
   H2O + Phosphatidylcholine (homo sapiens) -> R total 2 position + H+ + 1-Docosapentenoylglycerophosphocholine (Delta 4, 7, 10, 13, 16), Sn1-Lpc (22:5)-W6  (cytosol)

283. Formation of 1-Lignocericylglycerophosphocholine (24:0), Lysopc A C24 by Phospholipase A2
   H2O + Phosphatidylcholine (homo sapiens) -> R total 2 position + H+ + 1-Lignocericylglycerophosphocholine (24:0), Lysopc A C24  (cytosol)

284. Formation of Lysopc A C26:1 (Delta 5) by Phospholipase A2
   H2O + Phosphatidylcholine (homo sapiens) -> R total 2 position + H+ + Lysopc A C26:1 (Delta 5)  (cytosol)

285. Formation of Lysopc A C28:1 (Delta 5) by Phospholipase A2
   H2O + Phosphatidylcholine (homo sapiens) -> R total 2 position + H+ + Lysopc A C28:1 (Delta 5)  (cytosol)

286. Formation of Lysopc A C28:0 by Phospholipase A2
   H2O + Phosphatidylcholine (homo sapiens) -> R total 2 position + H+ + Lysopc A C28:0  (cytosol)

287. Formation of 1-Docosahexaenoylglycerophosphocholine by Phospholipase A2
   H2O + Phosphatidylcholine (homo sapiens) -> R total 2 position + H+ + 1-Docosahexaenoylglycerophosphocholine  (cytosol)

288. Formation of 1-Eicosadienoylglycerophosphocholine (Delta 11, 14) by Phospholipase A2
   H2O + Phosphatidylcholine (homo sapiens) -> R total 2 position + H+ + 1-Eicosadienoylglycerophosphocholine (Delta 11,14)  (cytosol)

289. Formation of 1-Eicosatrienoylglycerophosphocholine (Delta 11, 14, 17) by Phospholipase A2
   H2O + Phosphatidylcholine (homo sapiens) -> R total 2 position + H+ + 1-Eicosatrienoylglycerophosphocholine (Delta 11, 14, 17)  (cytosol)

290. Formation of 1-Linoleoylglycerophosphocholine (Delta 9, 12) by Phospholipase A2
   H2O + Phosphatidylcholine (homo sapiens) -> R total 2 position + H+ + 1-Linoleoylglycerophosphocholine (Delta 9,12)  (cytosol)

291. Choline phosphatase
   H2O + Phosphatidylcholine (homo sapiens) -> Choline C5H14NO + H+ + Phosphatidic acid (homo sapiens)  (cytosol)

292. Phosphatidylserine synthase homo sapiens
   Phosphatidylcholine (homo sapiens) + L-Serine -> Choline C5H14NO + Phosphatidylserine (homo sapiens)  (cytosol)

293. Psdm Hsc
   H+ + Phosphatidylserine (homo sapiens) -> CO2 + Phosphatidylethanolamine (homo sapiens)  (cytosol)

294. Phosphatidylserine synthase homo sapiens
   Phosphatidylethanolamine (homo sapiens) + L-Serine -> Ethanolamine + Phosphatidylserine (homo sapiens)  (cytosol)

295. Phospholipase D
   H2O + Phosphatidylserine (homo sapiens) -> H+ + Phosphatidic acid (homo sapiens) + L-Serine  (cytosol)

296. Phosphatidylserine syntase (n-C14:1)
   CDP-1,2-ditetradec-7-enoylglycerol + L-Serine -> CMP C9H12N3O8P + H+ + Phosphatidylserine (ditetradec-7-enoyl, n-C14:1)  (cytosol)

297. Phosphatidylserine decarboxylase (n-C14:1)
   H+ + Phosphatidylserine (ditetradec-7-enoyl, n-C14:1) -> CO2 + Phosphatidylethanolamine (ditetradec-7-enoyl, n-C14:1)  (cytosol)

298. Serine decarboxylase, EC 4.1.1
   H+ + L-Serine -> CO2 + Ethanolamine  (cytosol)

299. Formation of 2-Linoleoylglycerophosphoethanolamine by Phospholipase A2
   H2O + Phosphatidylethanolamine (homo sapiens) -> R total 2 position + H+ + 2-Linoleoylglycerophosphoethanolamine  (cytosol)

300. Formation of 1-Arachidonoyl-Sn-Glycero-3-Phosphoethanolamine by Phospholipase A2
   H2O + Phosphatidylethanolamine (homo sapiens) -> R total 2 position + H+ + 1-Arachidonoyl-Sn-Glycero-3-Phosphoethanolamine  (cytosol)

301. Formation of 1-Docosahexenoylglyceroethanolamine (Delta 4, 7, 10, 13, 16, 19), Lpe (22:6) by Phospholipase A2
   H2O + Phosphatidylethanolamine (homo sapiens) -> R total 2 position + H+ + 1-Docosahexenoylglyceroethanolamine (Delta 4, 7, 10, 13, 16, 19), Lpe (22:6)  (cytosol)

302. Formation of 1-Dihomo-Linolenoylglycerophosphoethanolamine (20:3, Delta 8, 11, 14) by Phospholipase A2
   H2O + Phosphatidylethanolamine (homo sapiens) -> R total 2 position + H+ + 1-Dihomo-Linolenoylglycerophosphoethanolamine (20:3, Delta 8, 11, 14)  (cytosol)

303. Formation of 1-Pentadecanoylglycerophosphoethanolamine (C15:0 Pe) by Phospholipase A2
   H2O + Phosphatidylethanolamine (homo sapiens) -> R total 2 position + H+ + 1-Pentadecanoylglycerophosphoethanolamine (C15:0 Pe)  (cytosol)

304. Sphingomyelin Synthase, Formation of Sm (D18:1/14:0)
   Ceramide (homo sapiens) + Phosphatidylcholine (homo sapiens) -> Diacylglycerol (homo sapiens) + Sm (D18:1/14:0), Sphingomyelin  (cytosol)

305. Sphingomyelin Synthase, Formation of Sm (D18:1/21:0)
   Ceramide (homo sapiens) + Phosphatidylcholine (homo sapiens) -> Diacylglycerol (homo sapiens) + Sm (D18:1/21:0), Sphingomyelin  (cytosol)

306. Sphingomyelin Synthase, Formation of Sm (D18:0/24:1)
   Ceramide (homo sapiens) + Phosphatidylcholine (homo sapiens) -> Diacylglycerol (homo sapiens) + Sm (D18:0/24:1), Sphingomyelin  (cytosol)

307. Sphingomyelin Synthase, Formation of Sm (D18:1/17:0)
   Ceramide (homo sapiens) + Phosphatidylcholine (homo sapiens) -> Diacylglycerol (homo sapiens) + Sm (D18:1/17:0), Sphingomyelin  (cytosol)

308. Sphingomyelin Synthase, Formation of Sm (D18:1/20:1)
   Ceramide (homo sapiens) + Phosphatidylcholine (homo sapiens) -> Diacylglycerol (homo sapiens) + Sm (D18:1/20:1), Sphingomyelin  (cytosol)

309. Sphingomyelin Synthase, Formation of Sm (D18:1/20:0)
   Ceramide (homo sapiens) + Phosphatidylcholine (homo sapiens) -> Diacylglycerol (homo sapiens) + Sm (D18:1/20:0), Sphingomyelin  (cytosol)

310. Formation of 1-Myristoylglycerophosphocholine by Phospholipase A2
   H2O + Phosphatidylcholine (homo sapiens) -> R total 2 position + H+ + 1-Myristoylglycerophosphocholine  (cytosol)

311. Formation of 2-Linoleoylglycerophosphocholine by Phospholipase A2
   H2O + Phosphatidylcholine (homo sapiens) -> R total 2 position + H+ + 2-Linoleoylglycerophosphocholine  (cytosol)

312. Formation of 2-Oleoylglycerophosphocholine by Phospholipase A2
   H2O + Phosphatidylcholine (homo sapiens) -> R total 2 position + H+ + 2-Oleoylglycerophosphocholine  (cytosol)

313. Formation of 2-Stearoylglycerophosphocholine by Phospholipase A2
   H2O + Phosphatidylcholine (homo sapiens) -> R total 2 position + H+ + 2-Stearoylglycerophosphocholine  (cytosol)

314. Formation of 1-Arachidonoyl-Glycero-3-Phosphocholine by Phospholipase A2
   H2O + Phosphatidylcholine (homo sapiens) -> R total 2 position + H+ + 1-Arachidonoyl-Glycero-3-Phosphocholine  (cytosol)

315. Formation of 1-Eicosenoylglycerophosphocholine (Delta 11) , Sn1-Lpc (20:1) by Phospholipase A2
   H2O + Phosphatidylcholine (homo sapiens) -> R total 2 position + H+ + 1-Eicosenoylglycerophosphocholine (Delta 11) ,Sn1-Lpc (20:1)  (cytosol)

316. Formation of 1-Docosatetraenoylglycerophosphocholine (Delta 7, 10, 13, 16), Sn1-Lpc (22:4) by Phospholipase A2
   H2O + Phosphatidylcholine (homo sapiens) -> R total 2 position + H+ + 1-Docosatetraenoylglycerophosphocholine (Delta 7, 10, 13, 16), Sn1-Lpc (22:4)  (cytosol)

317. Formation of 1-Docosapentenoylglycerophosphocholine (Delta 7, 10, 13, 16, 19), Sn1-Lpc (22:5)-W3 by Phospholipase A2
   H2O + Phosphatidylcholine (homo sapiens) -> R total 2 position + H+ + 1-Docosapentenoylglycerophosphocholine (Delta 7, 10, 13, 16, 19), Sn1-Lpc (22:5)-W3  (cytosol)

318. Formation of 1-Docosahexenoylglycerophosphocholine (Delta 4, 7, 10, 13, 16, 19), Sn1-Lpc (22:6) by Phospholipase A2
   H2O + Phosphatidylcholine (homo sapiens) -> R total 2 position + H+ + 1-Docosahexenoylglycerophosphocholine (Delta 4, 7, 10, 13, 16, 19), Sn1-Lpc (22:6)  (cytosol)

319. Formation of 1-Dihomo-Linolenoylglycerophosphocholine (20:3, Delta 8, 11, 14), Lysopc A C20:3 by Phospholipase A2
   H2O + Phosphatidylcholine (homo sapiens) -> R total 2 position + H+ + 1-Dihomo-Linolenoylglycerophosphocholine (20:3, Delta 8, 11, 14), Lysopc A C20:3  (cytosol)

320. Formation of 1-Heptadecanoylglycerophosphocholine by Phospholipase A2
   H2O + Phosphatidylcholine (homo sapiens) -> R total 2 position + H+ + 1-Heptadecanoylglycerophosphocholine  (cytosol)

321. Phospholipase D
   H2O + Phosphatidylcholine (homo sapiens) -> Phosphatidate-Ld-Pc-Pool + Choline C5H14NO + H+  (cytosol)

322. Phosphatidate Phosphatase
   Phosphatidate-Ld-Pc-Pool + H2O -> 1,2-Diacylglycerol-Ld-Pc-Pool + Phosphate  (cytosol)

323. Diacylglycerol Cholinephosphotransferase
   1,2-Diacylglycerol-Ld-Pc-Pool + CDPcholine C14H25N4O11P2 -> CMP C9H12N3O8P + H+ + Phosphatidylcholine (homo sapiens)  (cytosol)

324. Phosphatidylcholine:Sterol O-Acyltransferase
   Chsterol c + Phosphatidylcholine (homo sapiens) -> Lysophosphatidylcholine (homo sapiens) + Cholesterol ester (from FULLR2)  (cytosol)

325. Ethanolamine phosphotransferase (C18:2,C18:1)
   CDPethanolamine C11H19N4O11P2 + Diacylglycerol (homo sapiens, C18:2, C18:1) -> CMP C9H12N3O8P + H+ + Phosphatidylethanolamine (homo sapiens, C18:2, C18:1)  (cytosol)

326. Ethanolaminephosphotransferase (L. major)
   0.01 1 2 Diacylglycerol L major C3840H6924O500 + CDPethanolamine C11H19N4O11P2 -> CMP C9H12N3O8P + H+ + 0.01 Phosphatidylethanolamine C4040H7524N100O800P100  (cytosol)

327. Phospholipase A2 (18:0/18:1(9Z))
   H2O + Phosphatidylethanolamine (18:0/18:1(9Z)) -> 1-Acyl-sn-glycero-3-phosphoethanolamine (n-C18:0) + H+ + Octadecenoate (18:1(9Z))  (cytosol)

328. 1-acylglycerophosphoethanolamine O-acyltransferase (18:0/18:3(5Z,12Z,15Z))
   1-Acyl-sn-glycero-3-phosphoethanolamine (n-C18:0) + Pinolenyl-coa -> Coenzyme A + Phosphatidylethanolamine (18:0/18:3(5Z,9Z,12Z))  (cytosol)

329. Phospholipase A2 (18:0/18:3(5Z,12Z,15Z))
   H2O + Phosphatidylethanolamine (18:0/18:3(5Z,9Z,12Z)) -> 1-Acyl-sn-glycero-3-phosphoethanolamine (n-C18:0) + H+ + Pinolenic acid (18:3(5Z,9Z,12Z))  (cytosol)

330. Lysophospholipase (18:0)
   1-Acyl-sn-glycero-3-phosphoethanolamine (n-C18:0) + H2O -> Sn-Glycero-3-phosphoethanolamine + H+ + Octadecanoate (n-C18:0)  (cytosol)

331. 2-acyl-glycerophospho-glycerol acyltransferase (n-C18:0)
   2-Acyl-sn-glycero-3-phosphoglycerol (n-C18:0) + ATP C10H12N5O13P3 + Octadecanoate (n-C18:0) -> AMP C10H12N5O7P + Phosphatidylglycerol (dioctadecanoyl, n-C18:0) + Diphosphate  (cytosol)

332. 2-acyl-glycerophospho-ethanolamine acyltransferase (n-C18:0), EC 2.3.1.40
   2-Acyl-sn-glycero-3-phosphoethanolamine (n-C18:0) + ATP C10H12N5O13P3 + Octadecanoate (n-C18:0) -> AMP C10H12N5O7P + Phosphatidylethanolamine (dioctadecanoyl, n-C18:0) + Diphosphate  (cytosol)